Purine metabolism in an organism or community that the file does not name
Subsystem of CACIA_model_kbase (C-CoMP-STC/GEM-utilities), a genome-scale metabolic model of an organism or community that the file does not name. It holds 56 reactions and 47 genes.
The model file names no subsystems; reactions are grouped by the subsystem or pathway that their identifiers have in BiGG, VMH, KEGG or MetaCyc, so a group may be only a fragment of its pathway.

1. Ureidoglycolate amidohydrolase (decarboxylating) (rxn00327_c0), EC 3.5.3.19, 3.5.1.116
   2 H+ + H2O + Ureidoglycolate <=> 2 NH3 + Glyoxalate + CO2  (cytosol)
   Genes: kb|g.220339.CDS.3520
   Rhea 19812, 19810; KEGG R00469; MetaNetX MNXR105091, MNXR141836

2. Deoxyadenosine aminohydrolase (rxn01858_c0), EC 3.5.4.4
   Deoxyadenosine + H+ + H2O <=> NH3 + Deoxyinosine  (cytosol)
   Genes: kb|g.220339.CDS.1825
   Rhea 28193; KEGG R02556; MetaNetX MNXR97076

3. Deoxyinosine:orthophosphate ribosyltransferase (rxn01985_c0), EC 2.4.2.4, 2.4.2.1
   H+ + Deoxyinosine + Phosphate <=> HYXN + deoxyribose-1-phosphate  (cytosol)
   Genes: kb|g.220339.CDS.3883
   Rhea 27753; KEGG R02748; MetaNetX MNXR138730, MNXR103348

4. IMP:pyrophosphate phosphoribosyltransferase (rxn00836_c0), EC 2.4.2.8
   IMP + PPi <=> HYXN + PRPP  (cytosol)
   Genes: kb|g.220339.CDS.3255
   Rhea 17975, 17976; KEGG R01132; MetaNetX MNXR100752

5. GMP:pyrophosphate phosphoribosyltransferase (rxn00915_c0), EC 2.4.2.7, 2.4.2.22, 2.4.2.8
   GMP + PPi <=> Guanine + PRPP  (cytosol)
   Genes: kb|g.220339.CDS.3255 or kb|g.220339.CDS.2307
   Rhea 25427; KEGG R01229; MetaNetX MNXR100409

6. 5-Phosphoribosylamine:pyrophosphate phosphoribosyltransferase (rxn00790_c0), EC 2.4.2.14
   5-Phosphoribosylamine + PPi + L-Glutamate <=> H2O + L-Glutamine + PRPP  (cytosol)
   Genes: kb|g.220339.CDS.3576
   Rhea 14908; KEGG R01072; MetaNetX MNXR100287

7. 5'-Phosphoribosylformylglycinamide:L-glutamine amido-ligase (rxn03084_c0), EC 6.3.5.3
   ATP + H2O + L-Glutamine + N-Formyl-GAR <=> H+ + 5'-Phosphoribosylformylglycinamidine + Phosphate + L-Glutamate + ADP  (cytosol)
   Genes: kb|g.220339.CDS.600 and kb|g.220339.CDS.2794 and kb|g.220339.CDS.434
   Rhea 17132; KEGG R04463; MetaNetX MNXR139278, MNXR108904

8. Xanthosine-5'-phosphate:L-glutamine amido-ligase (AMP-forming) (rxn00917_c0), EC 6.3.5.2
   ATP + XMP + H2O + L-Glutamine <=> H+ + AMP + GMP + PPi + L-Glutamate  (cytosol)
   Genes: kb|g.220339.CDS.2752
   Rhea 11683, 11681; KEGG R01231; MetaNetX MNXR138486, MNXR100384

9. ATP:(d)GMP phosphotransferase (rxn00239_c0), EC 2.7.4.8
   ATP + GMP <=> ADP + GDP  (cytosol)
   Genes: kb|g.220339.CDS.2286 and kb|g.220339.CDS.1795
   Rhea 20783; KEGG R00332; MetaNetX MNXR100144

10. 2-(Formamido)-N1-(5-phosphoribosyl)acetamidine cyclo-ligase (rxn02937_c0), EC 6.3.3.1
   ATP + 5'-Phosphoribosylformylglycinamidine <=> H+ + Phosphate + ADP + AIR  (cytosol)
   Genes: kb|g.220339.CDS.1155
   Rhea 23035, 23033; KEGG R04208; MetaNetX MNXR108734, MNXR139261

11. 1-(5-Phospho-D-ribosyl)-5-amino-4-imidazolecarboxylate carboxy-lyase (rxn02938_c0), EC 4.1.1.21
   5'-Phosphoribosyl-4-carboxy-5-aminoimidazole + H+ <=> CO2 + AIR  (cytosol)
   Genes: kb|g.220339.CDS.507 or kb|g.220339.CDS.506
   Rhea 10795, 10794; KEGG R04209; MetaNetX MNXR108735

12. AMP:pyrophosphate phosphoribosyltransferase (rxn00139_c0), EC 2.4.2.7, 2.4.2.8
   AMP + PPi <=> Adenine + PRPP  (cytosol)
   Genes: kb|g.220339.CDS.583
   Rhea 16612; KEGG R00190; MetaNetX MNXR95482

13. XMP:pyrophosphate phosphoribosyltransferase (rxn01544_c0), EC 2.4.2.22, 2.4.2.8
   XMP + PPi <=> XAN + PRPP  (cytosol)
   Genes: kb|g.220339.CDS.3255 or kb|g.220339.CDS.2307
   Rhea 10802, 10803; KEGG R02142; MetaNetX MNXR138922, MNXR105243

14. Xanthosine:orthophosphate ribosyltransferase (rxn01649_c0), EC 2.4.2.-, 2.4.2.1
   H+ + Xanthosine + Phosphate <=> Ribose 1-phosphate + XAN  (cytosol)
   Genes: kb|g.220339.CDS.3883
   Rhea 27641, 27639; KEGG R02297; MetaNetX MNXR103349

15. xanthine:NAD+ oxidoreductase (rxn01522_c0), EC 1.17.1.4, 1.1.1.204
   XAN + H2O + NAD <=> H+ + Urate + NADH  (cytosol)
   Genes: kb|g.220339.CDS.3469 or kb|g.220339.CDS.3468
   Rhea 16672; KEGG R02103; MetaNetX MNXR105225

16. Urate:oxygen oxidoreductase (rxn01523_c0), EC 1.7.3.3
   H2O + Urate + O2 <=> 5-Hydroxyisourate + H2O2  (cytosol)
   Genes: kb|g.220339.CDS.3518
   Rhea 21371; KEGG R02106; MetaNetX MNXR105144

17. Xanthine:NAD+ oxidoreductase (rxn01297_c0), EC 1.17.1.4
   HYXN + H2O + NAD <=> H+ + XAN + NADH  (cytosol)
   Genes: kb|g.220339.CDS.3468 or kb|g.220339.CDS.3469
   Rhea 24671, 24673; KEGG R01768; MetaNetX MNXR100747

18. Guanine aminohydrolase (rxn01225_c0), EC 3.5.4.3
   Guanine + H+ + H2O <=> XAN + NH3  (cytosol)
   Genes: kb|g.220339.CDS.994 and kb|g.220339.CDS.2388
   Rhea 14668, 14666; KEGG R01676; MetaNetX MNXR100464

19. Xanthosine ribohydrolase (rxn01545_c0), EC 3.2.2.1, 3.2.2.8
   H2O + Xanthosine <=> D-Ribose + XAN  (cytosol)
   Genes: kb|g.220339.CDS.2176
   Rhea 27997, 27995; KEGG R02143; MetaNetX MNXR105245

20. Adenosine ribohydrolase (rxn00927_c0), EC 3.2.2.1, 3.2.2.8, 3.2.2.7
   H2O + Adenosine <=> D-Ribose + Adenine  (cytosol)
   Genes: kb|g.220339.CDS.2176
   Rhea 18672, 18670; KEGG R01245; MetaNetX MNXR95459

21. Inosine ribohydrolase (rxn01299_c0), EC 3.2.2.1, 3.2.2.2, 3.2.2.8
   Inosine + H2O <=> HYXN + D-Ribose  (cytosol)
   Genes: kb|g.220339.CDS.2176
   Rhea 16658, 16660; KEGG R01770; MetaNetX MNXR100844

22. Guanosine ribohydrolase (rxn01226_c0), EC 3.2.2.1, 3.2.2.8
   H2O + Guanosine <=> Guanine + D-Ribose  (cytosol)
   Genes: kb|g.220339.CDS.2176
   Rhea 30774, 30772; KEGG R01677; MetaNetX MNXR100392

23. Deoxyguanosine:orthophosphate ribosyltransferase (rxn01446_c0), EC 2.4.2.4, 2.4.2.1
   H+ + Phosphate + Deoxyguanosine <=> Guanine + deoxyribose-1-phosphate  (cytosol)
   Genes: kb|g.220339.CDS.3883
   Rhea 27741; KEGG R01969; MetaNetX MNXR138729, MNXR103346

24. guanosine:orthophosphate ribosyltransferase (rxn01548_c0), EC 2.4.2.1, 2.4.2.15
   H+ + Phosphate + Guanosine <=> Ribose 1-phosphate + Guanine  (cytosol)
   Genes: kb|g.220339.CDS.3883
   Rhea 13236; KEGG R02147; MetaNetX MNXR103345

25. Adenosine:orthophosphate ribosyltransferase (rxn01138_c0), EC 2.4.2.1
   H+ + Adenosine + Phosphate <=> Ribose 1-phosphate + Adenine  (cytosol)
   Genes: kb|g.220339.CDS.3883
   Rhea 27645; KEGG R01561; MetaNetX MNXR103343

26. Adenine aminohydrolase (rxn00926_c0), EC 3.5.4.2
   H+ + Adenine + H2O <=> HYXN + NH3  (cytosol)
   Genes: kb|g.220339.CDS.2385
   Rhea 23689, 23691; KEGG R01244; MetaNetX MNXR95443

27. inosine:orthophosphate ribosyltransferase (rxn01358_c0), EC 2.4.2.1, 2.4.2.15
   Inosine + H+ + Phosphate <=> Ribose 1-phosphate + HYXN  (cytosol)
   Genes: kb|g.220339.CDS.3883
   Rhea 27649; KEGG R01863; MetaNetX MNXR103347

28. AMP phosphoribohydrolase (rxn00131_c0), EC 3.2.2.4
   AMP + H2O <=> Adenine + ribose-5-phosphate  (cytosol)
   Genes: kb|g.220339.CDS.3169
   Rhea 20132, 20130; KEGG R00182; MetaNetX MNXR106425

29. ADPribose ribophosphohydrolase (rxn00775_c0), EC 3.6.1.53, 3.6.1.21, 3.6.1.-, 3.6.1.13
   H2O + ADPribose <=> AMP + ribose-5-phosphate  (cytosol)
   Genes: kb|g.220339.CDS.324
   Rhea 10413, 10415; KEGG R01054; MetaNetX MNXR106807

30. Deoxyadenosine:orthophosphate ribosyltransferase (rxn01859_c0), EC 2.4.2.1
   Deoxyadenosine + H+ + Phosphate <=> Adenine + deoxyribose-1-phosphate  (cytosol)
   Genes: kb|g.220339.CDS.3883
   Rhea 27745; KEGG R02557; MetaNetX MNXR138728, MNXR103344

31. ATP:GTP 3'-pyrophosphotransferase (rxn00303_c0), EC 2.7.6.5
   ATP + GTP <=> AMP + Guanosine 5'-triphosphate,3'-diphosphate  (cytosol)
   Genes: kb|g.220339.CDS.1531
   Rhea 22091, 22089; KEGG R00429; MetaNetX MNXR100457

32. Guanosine-3',5'-bis(diphosphate) 3'-pyrophosphohydrolase (rxn00242_c0), EC 3.1.7.2
   Guanosine 3',5'-bis(diphosphate) + H2O <=> PPi + GDP  (cytosol)
   Genes: kb|g.220339.CDS.1531
   Rhea 14254, 14256; KEGG R00336; MetaNetX MNXR103109

33. IMP 1,2-hydrolase (decyclizing) (rxn00832_c0), EC 2.1.2.3, 3.5.4.10
   IMP + H2O <=> FAICAR  (cytosol)
   Genes: kb|g.220339.CDS.549
   Rhea 18448; KEGG R01127; MetaNetX MNXR100783

34. 10-Formyltetrahydrofolate:5'-phosphoribosyl-5-amino-4- (rxn03137_c0), EC 2.1.2.3
   10-Formyltetrahydrofolate + AICAR <=> Tetrahydrofolate + FAICAR  (cytosol)
   Genes: kb|g.220339.CDS.549
   Rhea 22195; KEGG R04560; MetaNetX MNXR139287

35. 10-Formyltetrahydrofolate:5'-phosphoribosylglycinamide (rxn03004_c0), EC 2.1.2.2
   10-Formyltetrahydrofolate + GAR <=> H+ + Tetrahydrofolate + N-Formyl-GAR  (cytosol)
   Genes: kb|g.220339.CDS.1154
   Rhea 15056; KEGG R04325; MetaNetX MNXR139268

36. ATP:AMP phosphotransferase (rxn01127_c0), EC 2.7.4.11, 2.7.4.3
   dAMP + ATP <=> dADP + ADP  (cytosol)
   Genes: kb|g.220339.CDS.1089
   Rhea 23103; KEGG R01547; MetaNetX MNXR96117

37. ATP:nucleoside-diphosphate phosphatransferase (rxn00839_c0), EC 2.7.4.6
   ATP + dADP <=> dATP + ADP  (cytosol)
   Genes: kb|g.220339.CDS.4077
   Rhea 27677, 27675; KEGG R01137; MetaNetX MNXR101940

38. Adenosine aminohydrolase (rxn01137_c0), EC 3.5.4.4
   H+ + H2O + Adenosine <=> Inosine + NH3  (cytosol)
   Genes: kb|g.220339.CDS.1825
   Rhea 24411; KEGG R01560; MetaNetX MNXR95432

39. 2',3'-Cyclic AMP 3'-nucleotidohydrolase (rxn02521_c0), EC 3.1.4.16
   H2O + 2',3'-Cyclic AMP <=> 3'-AMP  (cytosol)
   Genes: kb|g.220339.CDS.2138
   Rhea 27889, 27887; KEGG R03537; MetaNetX MNXR94722

40. 1-(5-Phosphoribosyl)-5-amino-4-carboxyimidazole:L-aspartate ligase (rxn03147_c0), EC 6.3.2.6
   5'-Phosphoribosyl-4-carboxy-5-aminoimidazole + ATP + L-Aspartate <=> 2 H+ + Phosphate + ADP + SAICAR  (cytosol)
   Genes: kb|g.220339.CDS.437 and kb|g.220339.CDS.2218 and kb|g.220339.CDS.435
   Rhea 22631, 22629; KEGG R04591; MetaNetX MNXR103158, MNXR108987

41. 1-(5'-Phosphoribosyl)-5-amino-4-(N-succinocarboxamide)-imidazole (rxn03136_c0), EC 4.3.2.2
   SAICAR <=> AICAR + Fumarate  (cytosol)
   Genes: kb|g.220339.CDS.4010
   Rhea 23923; KEGG R04559; MetaNetX MNXR95494, MNXR108966

42. N6-(1,2-Dicarboxyethyl)AMP AMP-lyase (rxn00800_c0), EC 4.3.2.2
   Adenylosuccinate <=> AMP + Fumarate  (cytosol)
   Genes: kb|g.220339.CDS.4010
   Rhea 16856; KEGG R01083; MetaNetX MNXR95493, MNXR140008

43. ATP:nucleoside-diphosphate phosphatransferase (rxn00515_c0), EC 2.7.4.6
   ATP + IDP <=> ITP + ADP  (cytosol)
   Genes: kb|g.220339.CDS.4077
   Rhea 30350; KEGG R00722; MetaNetX MNXR101941

44. 2',3'-Cyclic GMP 3'-nucleotidohydrolase (rxn03483_c0), EC 3.1.4.16
   H2O + 2',3'-Cyclic GMP <=> Gp  (cytosol)
   Genes: kb|g.220339.CDS.2138
   Rhea 27861, 27859; KEGG R05135; MetaNetX MNXR139335, MNXR94725

45. IMP:NAD+ oxidoreductase (rxn00834_c0), EC 1.1.1.205
   IMP + H2O + NAD <=> H+ + XMP + NADH  (cytosol)
   Genes: kb|g.220339.CDS.1974 and kb|g.220339.CDS.2670 and kb|g.220339.CDS.2669
   Rhea 11711; KEGG R01130; MetaNetX MNXR138530, MNXR100830

46. ATP:AMP phosphotransferase (rxn00097_c0), EC 2.7.4.3
   AMP + ATP <=> 2 ADP  (cytosol)
   Genes: kb|g.220339.CDS.1089
   Rhea 12976; KEGG R00127; MetaNetX MNXR95450

47. IMP:L-aspartate ligase (GDP-forming) (rxn00838_c0), EC 6.3.4.4
   IMP + L-Aspartate + GTP <=> 2 H+ + Phosphate + Adenylosuccinate + GDP  (cytosol)
   Genes: kb|g.220339.CDS.3952 and kb|g.220339.CDS.3951
   Rhea 15754, 15756; KEGG R01135; MetaNetX MNXR95495, MNXR140004

48. ATP:(d)GMP phosphotransferase (rxn01509_c0), EC 2.7.4.12, 2.7.4.8
   dGMP + ATP <=> dGDP + ADP  (cytosol)
   Genes: kb|g.220339.CDS.2286 and kb|g.220339.CDS.1795
   Rhea 12698, 12700; KEGG R02090; MetaNetX MNXR97320

49. ATP:nucleoside-diphosphate phosphatransferase (rxn01353_c0), EC 2.7.4.6
   ATP + dGDP <=> dGTP + ADP  (cytosol)
   Genes: kb|g.220339.CDS.4077
   Rhea 27691, 27693; KEGG R01857; MetaNetX MNXR96118

50. dGTP triphosphohydrolase (rxn01352_c0), EC 3.1.5.1
   dGTP + H2O <=> H+ + Deoxyguanosine + Triphosphate  (cytosol)
   Genes: kb|g.220339.CDS.3617
   Rhea 15194, 15196; KEGG R01856; MetaNetX MNXR102057

51. 5-Phospho-D-ribosylamine:glycine ligase (ADP-forming) (rxn02895_c0), EC 6.3.4.13
   ATP + 5-Phosphoribosylamine + Glycine <=> H+ + GAR + Phosphate + ADP  (cytosol)
   Genes: kb|g.220339.CDS.3785 and kb|g.220339.CDS.3786
   Rhea 17456; KEGG R04144; MetaNetX MNXR103139

52. ATP:nucleoside-diphosphate phosphatransferase (rxn00237_c0), EC 2.7.4.6
   ATP + GDP <=> GTP + ADP  (cytosol)
   Genes: kb|g.220339.CDS.4077
   Rhea 27687, 27689; KEGG R00330; MetaNetX MNXR96119

53. Urea amidohydrolase (rxn00101_c0), EC 3.5.1.5
   2 H+ + Urea + H2O <=> 2 NH3 + CO2  (cytosol)
   Genes: (kb|g.220339.CDS.1587 and kb|g.220339.CDS.1590 and kb|g.220339.CDS.1589) or kb|g.220339.CDS.1586
   Rhea 20560; KEGG R00131; MetaNetX MNXR105153

54. ATP phosphohydrolase (protein-secreting) (rxn00062_c0), EC 3.6.3.12, 3.6.1.5, 3.6.4.1, 3.6.3.15, 3.6.3.36, 3.6.3.50, 3.6.3.55, 3.6.4.5, 3.6.3.51, 3.6.3.25, 3.6.1.15, 3.6.4.4, 3.6.3.39, 3.6.4.9, 3.6.4.13, 3.6.4.11, 3.6.3.53, 3.6.3.11, 3.6.3.29, 3.6.4.3, 3.6.3.14, 3.6.4.8, 3.6.3.40, 3.6.1.3, 3.6.3.37, 3.6.3.41, 3.6.3.49, 3.6.3.44, 3.6.3.2, 3.6.3.35, 3.6.3.6, 3.6.3.22, 3.6.3.8, 3.6.3.10, 3.6.3.24, 3.6.3.33, 3.6.3.46, 3.6.3.21, 3.6.3.30, 3.6.3.18, 3.6.3.52, 3.6.3.54, 3.6.3.32, 3.6.4.7, 3.6.3.38, 3.6.3.27, 3.6.3.31, 3.6.3.17, 3.6.3.9, 3.6.3.34, 3.6.3.3, 3.6.3.23, 3.6.1.8, 3.6.3.43, 3.6.3.19, 3.6.4.2, 3.6.3.48, 3.6.3.5, 3.6.3.26, 3.6.3.7, 3.6.3.42, 3.6.3.1, 3.6.3.16, 3.6.3.20, 3.6.4.10, 3.6.4.6, 3.6.3.4, 3.6.4.12, 3.6.3.28, 3.6.3.47
   ATP + H2O <=> H+ + Phosphate + ADP  (cytosol)
   Rhea 15184, 20855; KEGG R10531, R00086; MetaNetX MNXR104732, MNXR115580

55. rxn04457 (rxn04457_c0)
   H+ + 5-Hydroxy-2-oxo-4-ureido-2,5-dihydro-1H-imidazole-5-carboxylate <=> CO2 + (R)-Allantoin  (cytosol)
   KEGG R06605; MetaNetX MNXR110387

56. rxn04456 (rxn04456_c0), EC 4.1.1.-
   H+ + 5-Hydroxy-2-oxo-4-ureido-2,5-dihydro-1H-imidazole-5-carboxylate <=> Allantoin + CO2  (cytosol)
   Rhea 26304; KEGG R06604; MetaNetX MNXR110386, MNXR96142

Genes: kb|g.220339.CDS.1155, kb|g.220339.CDS.3883, kb|g.220339.CDS.3520, kb|g.220339.CDS.1825, kb|g.220339.CDS.3518, kb|g.220339.CDS.549, kb|g.220339.CDS.3255, kb|g.220339.CDS.2307, kb|g.220339.CDS.4077, kb|g.220339.CDS.1531, kb|g.220339.CDS.1089, kb|g.220339.CDS.2286, kb|g.220339.CDS.1795, kb|g.220339.CDS.4010, kb|g.220339.CDS.2138, kb|g.220339.CDS.437, kb|g.220339.CDS.2218, kb|g.220339.CDS.435, kb|g.220339.CDS.3469, kb|g.220339.CDS.3468, kb|g.220339.CDS.600, kb|g.220339.CDS.2794, kb|g.220339.CDS.434, kb|g.220339.CDS.2176, kb|g.220339.CDS.324, kb|g.220339.CDS.2752, kb|g.220339.CDS.3576, kb|g.220339.CDS.1974, kb|g.220339.CDS.2670, kb|g.220339.CDS.2669, kb|g.220339.CDS.2385, kb|g.220339.CDS.3169, kb|g.220339.CDS.507, kb|g.220339.CDS.506, kb|g.220339.CDS.583, kb|g.220339.CDS.3952, kb|g.220339.CDS.3951, kb|g.220339.CDS.1154, kb|g.220339.CDS.994, kb|g.220339.CDS.2388, kb|g.220339.CDS.3617, kb|g.220339.CDS.3785, kb|g.220339.CDS.3786, kb|g.220339.CDS.1587, kb|g.220339.CDS.1590, kb|g.220339.CDS.1589, kb|g.220339.CDS.1586